Pathway: Viral life cycle - HIV-1 - Klebsiella sp. X13
KEGG pathway rao03250
Organism: Klebsiella sp. X13 (Prokaryotes > Bacteria > Enterobacteria > Klebsiella)
Projected from a reference pathway through KEGG orthologs, so not all of it need apply to this organism.
Class: Genetic Information Processing > Information processing in viruses

Genes
- DSD31_02035: peptidylprolyl isomerase
